Pathway: Biosynthesis of cofactors - Pseudomonas moorei (part 2 of 2)
KEGG pathway pmor01240
Organism: Pseudomonas moorei (Prokaryotes > Bacteria > other Gammaproteobacteria > Pseudomonas)
Genes are placed on KEGG's reference pathway by orthology. The organism may not use every step.

## Biotin biosynthesis, pimeloyl-ACP/CoA => biotin (module M00123, complete in this genome)
1) Pimeloyl-[acyl-carrier protein] => 8-Amino-7-oxononanoate. Pimeloyl-[acyl-carrier protein] + L-Alanine <=> 8-Amino-7-oxononanoate + Acyl-carrier protein + CO2 (R10124, EC 2.3.1.47). Catalysed by 8-amino-7-oxononanoate synthase: bioF (PMm318_A07180).
2) New starting compound: Pimeloyl-CoA => 8-Amino-7-oxononanoate. Pimeloyl-CoA + L-Alanine <=> 8-Amino-7-oxononanoate + CoA + CO2 (R03210, EC 2.3.1.47). Catalysed by 8-amino-7-oxononanoate synthase: bioF.
3) 8-Amino-7-oxononanoate => 7,8-Diaminononanoate. S-Adenosyl-L-methionine + 8-Amino-7-oxononanoate <=> S-Adenosyl-4-methylthio-2-oxobutanoate + 7,8-Diaminononanoate (R03231, EC 2.6.1.62). Catalysed by adenosylmethionine---8-amino-7-oxononanoate aminotransferase: PMm318_A08270.
4) 7,8-Diaminononanoate => Dethiobiotin. ATP + 7,8-Diaminononanoate + CO2 <=> ADP + Orthophosphate + Dethiobiotin (R03182, EC 6.3.3.3). Catalysed by dethiobiotin synthetase: bioD (PMm318_A07150).
5) Dethiobiotin => Biotin. Dethiobiotin + Sulfur donor + 2 S-Adenosyl-L-methionine + 2 e- + 2 H+ <=> Biotin + 2 L-Methionine + 2 5'-Deoxyadenosine (R01078, EC 2.8.1.6). Catalysed by biotin synthase: bioB (PMm318_A07200).

## Molybdenum cofactor biosynthesis, GTP => molybdenum cofactor (module M00880, complete in this genome)
1) GTP => (8S)-3',8-Cyclo-7,8-dihydroguanosine 5'-triphosphate. GTP + S-Adenosyl-L-methionine + Reduced acceptor <=> (8S)-3',8-Cyclo-7,8-dihydroguanosine 5'-triphosphate + 5'-Deoxyadenosine + L-Methionine + Acceptor (R09394, EC 4.1.99.22). Catalysed by GTP 3',8-cyclase: moaA_1 (PMm318_A27070), moaA_2 (PMm318_A47490).
2) (8S)-3',8-Cyclo-7,8-dihydroguanosine 5'-triphosphate => Precursor Z. (8S)-3',8-Cyclo-7,8-dihydroguanosine 5'-triphosphate + H2O <=> Precursor Z + Diphosphate (R11372, EC 4.6.1.17). Catalysed by cyclic pyranopterin monophosphate synthase: moaC (PMm318_A01780).
3) Precursor Z => Molybdopterin. Precursor Z + 2 Thiocarboxy-[sulfur-carrier protein] <=> Molybdopterin + 2 Sulfur-carrier protein (R09395, EC 2.8.1.12). Catalysed by molybdopterin synthase catalytic subunit: moaE (PMm318_A01760).
4) Molybdopterin => Adenylated molybdopterin. ATP + Molybdopterin <=> Diphosphate + Adenylated molybdopterin (R09726, EC 2.7.7.75). Catalysed by molybdopterin adenylyltransferase: moaB (PMm318_A28990).
5) Adenylated molybdopterin => Molybdoenzyme molybdenum cofactor. Adenylated molybdopterin + Molybdate <=> Molybdoenzyme molybdenum cofactor + AMP + H2O (R09735, EC 2.10.1.1). Catalysed by molybdopterin molybdotransferase: PMm318_A29000.

## Adenine ribonucleotide biosynthesis, IMP => ADP,ATP (module M00049, complete in this genome)
1) IMP => N6-(1,2-Dicarboxyethyl)-AMP. GTP + IMP + L-Aspartate <=> GDP + Orthophosphate + N6-(1,2-Dicarboxyethyl)-AMP (R01135, EC 6.3.4.4). Catalysed by adenylosuccinate synthase: PMm318_A16980.
2) N6-(1,2-Dicarboxyethyl)-AMP => AMP. N6-(1,2-Dicarboxyethyl)-AMP <=> Fumarate + AMP (R01083, EC 4.3.2.2). Catalysed by adenylosuccinate lyase: purB (PMm318_A51350).
3) AMP => ADP. ATP + AMP <=> 2 ADP (R00127, EC 2.7.4.3). Catalysed by adenylate kinase: adk (PMm318_A22990).
4) ADP => ATP. ATP + NDP <=> ADP + Nucleoside triphosphate (R00331, EC 2.7.4.6). Catalysed by nucleoside-diphosphate kinase: ndk.

## Lipoic acid biosynthesis, plants and bacteria, octanoyl-ACP => dihydrolipoyl-E2/H (module M00881, complete in this genome)
1) Octanoyl-[acp] => [Lipoyl-carrier protein E2]-N6-octanoyl-L-lysine. Octanoyl-[acp] + Lipoyl-carrier protein E2 <=> [Lipoyl-carrier protein E2]-N6-octanoyl-L-lysine + Acyl-carrier protein (R12427, EC 2.3.1.181). Catalysed by lipoyl(octanoyl) transferase: lipB (PMm318_A05150).
2) [Lipoyl-carrier protein E2]-N6-octanoyl-L-lysine => Enzyme N6-(dihydrolipoyl)lysine. [Lipoyl-carrier protein E2]-N6-octanoyl-L-lysine + [Fe-S] cluster scaffold protein carrying a [4Fe-4S]2+ cluster + 2 S-Adenosyl-L-methionine + 2 Reduced [2Fe-2S] ferredoxin + 8 H+ <=> Enzyme N6-(dihydrolipoyl)lysine + [Fe-S] cluster scaffold protein + 2 Hydrogen sulfide + 4 Fe2+ + 2 L-Methionine + 2 5'-Deoxyadenosine + 2 Oxidized [2Fe-2S] ferredoxin (R12423, EC 2.8.1.8). Catalysed by lipoyl synthase: lipA_1 (PMm318_A05140), lipA_2 (PMm318_A50320).
3) From the substrate of step 1: Octanoyl-[acp] => [Glycine cleavage system H]-N6-octanoyl-L-lysine. Octanoyl-[acp] + Glycine cleavage system H <=> [Glycine cleavage system H]-N6-octanoyl-L-lysine + Acyl-carrier protein (R12428, EC 2.3.1.181). Catalysed by lipoyl(octanoyl) transferase: lipB.
4) [Glycine cleavage system H]-N6-octanoyl-L-lysine => Dihydrolipoylprotein. [Glycine cleavage system H]-N6-octanoyl-L-lysine + [Fe-S] cluster scaffold protein carrying a [4Fe-4S]2+ cluster + 2 S-Adenosyl-L-methionine + 2 Reduced [2Fe-2S] ferredoxin + 8 H+ <=> Dihydrolipoylprotein + [Fe-S] cluster scaffold protein + 2 Hydrogen sulfide + 4 Fe2+ + 2 L-Methionine + 2 5'-Deoxyadenosine + 2 Oxidized [2Fe-2S] ferredoxin (R12424, EC 2.8.1.8). Catalysed by lipoyl synthase: lipA_1, lipA_2.

## Glutathione biosynthesis, glutamate => glutathione (module M00118, complete in this genome)
1) L-Glutamate => gamma-L-Glutamyl-L-cysteine. ATP + L-Glutamate + L-Cysteine <=> ADP + Orthophosphate + gamma-L-Glutamyl-L-cysteine (R00894, EC 6.3.2.2). Catalysed by glutamate---cysteine ligase: gshA (PMm318_A14130).
2) gamma-L-Glutamyl-L-cysteine => Glutathione. ATP + gamma-L-Glutamyl-L-cysteine + Glycine <=> ADP + Orthophosphate + Glutathione (R00497, EC 6.3.2.3). Catalysed by glutathione synthase: gshB (PMm318_A08520).

## Cobalamin biosynthesis, anaerobic, uroporphyrinogen III => sirohydrochlorin => cobyrinate a,c-diamide (module M00924, partly present)
1) Uroporphyrinogen III => Precorrin 2. Reaction R03194 (cysG, cobA, PMm318_A10170), as in step 6 of module M00846.
2) Precorrin 2 => Sirohydrochlorin. Reaction R03947 (cysG), as in step 7 of module M00846.
3) Sirohydrochlorin => Cobalt-sirohydrochlorin. Reaction R05807. No gene is listed for this step.
4) Cobalt-sirohydrochlorin => Cobalt-factor III. Cobalt-sirohydrochlorin + S-Adenosyl-L-methionine <=> Cobalt-factor III + S-Adenosyl-L-homocysteine (R05808, EC 2.1.1.151). Catalysed by precorrin-2/cobalt-factor-2 C20-methyltransferase: PMm318_A17820.
5) Cobalt-factor III => Cobalt-precorrin 4. S-Adenosyl-L-methionine + Cobalt-factor III + Reduced acceptor <=> S-Adenosyl-L-homocysteine + Cobalt-precorrin 4 + Acceptor (R11580, EC 2.1.1.272). Catalysed by cobalt-precorrin 5A hydrolase / cobalt-factor III methyltransferase / precorrin-3B C17-methyltransferase: cobJ (PMm318_A17830).
6) Cobalt-precorrin 4 => Cobalt-precorrin 5A. Cobalt-precorrin 4 + S-Adenosyl-L-methionine <=> Cobalt-precorrin 5A + S-Adenosyl-L-homocysteine (R05810, EC 2.1.1.271). Catalysed by precorrin-4/cobalt-precorrin-4 C11-methyltransferase: cobM (PMm318_A38820).
7) Cobalt-precorrin 5A => Cobalt-precorrin 5B. Cobalt-precorrin 5A + H2O <=> Cobalt-precorrin 5B + Acetaldehyde (R07772, EC 3.7.1.12). Catalysed by cobalt-precorrin 5A hydrolase: PMm318_A38830; cobalt-precorrin 5A hydrolase / cobalt-factor III methyltransferase / precorrin-3B C17-methyltransferase: cobJ.
8) Cobalt-precorrin 5B => Cobalt-precorrin 6. Cobalt-precorrin 5B + S-Adenosyl-L-methionine <=> Cobalt-precorrin 6 + S-Adenosyl-L-homocysteine (R07773, EC 2.1.1.195). Catalysed by cobalt-precorrin-5B (C1)-methyltransferase: PMm318_A17770.
9) Cobalt-precorrin 6 => Cobalt-dihydro-precorrin 6. Cobalt-precorrin 6 + NADH + H+ <=> Cobalt-dihydro-precorrin 6 + NAD+ (R05812, EC 1.3.1.106). Catalysed by precorrin-6A/cobalt-precorrin-6A reductase: PMm318_A17760.
10) Cobalt-dihydro-precorrin 6 => Cobalt-precorrin 7. Cobalt-dihydro-precorrin 6 + S-Adenosyl-L-methionine <=> Cobalt-precorrin 7 + S-Adenosyl-L-homocysteine + CO2 (R07774, EC 2.1.1.196). Catalysed by precorrin-6B C5,15-methyltransferase / cobalt-precorrin-6B C5,C15-methyltransferase: PMm318_A17780.
11) Cobalt-precorrin 7 => Cobalt-precorrin 8. Cobalt-precorrin 7 + S-Adenosyl-L-methionine <=> Cobalt-precorrin 8 + S-Adenosyl-L-homocysteine (R07775, EC 2.1.1.289). Catalysed by precorrin-6B C5,15-methyltransferase / cobalt-precorrin-6B C5,C15-methyltransferase: PMm318_A17780.
12) Cobalt-precorrin 8 <=> Cobyrinate (R05814, EC 5.4.99.60). Catalysed by precorrin-8X/cobalt-precorrin-8 methylmutase: PMm318_A17810.
13) Cobyrinate => Cob(II)yrinate a,c diamide. Cobyrinate + 2 L-Glutamine + 2 ATP + 2 H2O <=> Cob(II)yrinate a,c diamide + 2 L-Glutamate + 2 ADP + 2 Orthophosphate (R05815, EC 6.3.5.11). Catalysed by cobyrinic acid a,c-diamide synthase: PMm318_A55920.

## Cobalamin biosynthesis, aerobic, uroporphyrinogen III => precorrin 2 => cobyrinate a,c-diamide (module M00925, partly present)
1) Uroporphyrinogen III => Precorrin 2. Reaction R03194 (cysG, cobA, PMm318_A10170), as in step 6 of module M00846.
2) Precorrin 2 => Precorrin 3A. S-Adenosyl-L-methionine + Precorrin 2 <=> S-Adenosyl-L-homocysteine + Precorrin 3A + H+ (R03948, EC 2.1.1.130). Catalysed by precorrin-2/cobalt-factor-2 C20-methyltransferase: PMm318_A17820.
3) Precorrin 3A => Precorrin 3B. Precorrin 3A + Oxygen + NADH + H+ <=> Precorrin 3B + NAD+ + H2O (R05217, EC 1.14.13.83). Catalysed by precorrin-3B synthase: cobG (PMm318_A17800).
4) Precorrin 3B => Precorrin 4. S-Adenosyl-L-methionine + Precorrin 3B <=> S-Adenosyl-L-homocysteine + Precorrin 4 (R05180, EC 2.1.1.131). Catalysed by cobalt-precorrin 5A hydrolase / cobalt-factor III methyltransferase / precorrin-3B C17-methyltransferase: cobJ.
5) Precorrin 4 => Precorrin 5. S-Adenosyl-L-methionine + Precorrin 4 <=> S-Adenosyl-L-homocysteine + Precorrin 5 (R05181, EC 2.1.1.133). Catalysed by precorrin-4/cobalt-precorrin-4 C11-methyltransferase: cobM.
6) Precorrin 5 => Precorrin 6X. Precorrin 6X + Acetate + S-Adenosyl-L-homocysteine <=> Precorrin 5 + S-Adenosyl-L-methionine + H2O (R05219, EC 2.1.1.152). Catalysed by precorrin-6A synthase: cobF (PMm318_A32490).
7) Precorrin 6X => Precorrin 6Y. Precorrin 6Y + NADP+ <=> Precorrin 6X + NADPH + H+ (R05150, EC 1.3.1.54). Catalysed by precorrin-6A/cobalt-precorrin-6A reductase: PMm318_A17760.
8) Precorrin 6Y => Precorrin 8X. 2 S-Adenosyl-L-methionine + Precorrin 6Y <=> 2 S-Adenosyl-L-homocysteine + Precorrin 8X + CO2 (R05149, EC 2.1.1.132). Catalysed by precorrin-6B C5,15-methyltransferase / cobalt-precorrin-6B C5,C15-methyltransferase: PMm318_A17780.
9) Precorrin 8X <=> Hydrogenobyrinate (R05177, EC 5.4.99.61). Catalysed by precorrin-8X/cobalt-precorrin-8 methylmutase: PMm318_A17810.
10) Hydrogenobyrinate => Hydrogenobyrinate a,c diamide. Hydrogenobyrinate + 2 L-Glutamine + 2 ATP + 2 H2O <=> Hydrogenobyrinate a,c diamide + 2 Orthophosphate + 2 L-Glutamate + 2 ADP (R05224, EC 6.3.5.9). Catalysed by cobyrinic acid a,c-diamide synthase: PMm318_A55920.
11) Hydrogenobyrinate a,c diamide => Cob(II)yrinate a,c diamide. Hydrogenobyrinate a,c diamide + Cobalt ion + ATP + H2O <=> Cob(II)yrinate a,c diamide + Orthophosphate + ADP + H+ (R05227, EC 6.6.1.2). Catalysed by cobaltochelatase CobN: cobN (PMm318_A38870).

## Thiamine biosynthesis, prokaryotes, AIR (+ DXP/glycine) => TMP/TPP (module M00895, partly present)
1) Sulfur-carrier protein => Adenylyl-[sulfur-carrier protein]. Reaction R07459. No gene is listed for this step.
2) Adenylyl-[sulfur-carrier protein] => Thiocarboxy-[sulfur-carrier protein]. [Enzyme]-S-sulfanylcysteine + Adenylyl-[sulfur-carrier protein] + Reduced acceptor <=> AMP + Thiocarboxy-[sulfur-carrier protein] + [Enzyme]-cysteine + Acceptor (R07461, EC 2.8.1.4). Catalysed by tRNA uracil 4-sulfurtransferase: thiI (PMm318_A14990).
3) New starting compound: Glycine => Iminoglycine. Glycine + Oxygen <=> Iminoglycine + Hydrogen peroxide (R07463, EC 1.4.3.19). Catalysed by glycine oxidase: thiO (PMm318_A03880).
4) 1-Deoxy-D-xylulose 5-phosphate + Iminoglycine + Thiocarboxy-[sulfur-carrier protein] => 2-[(2R,5Z)-2-Carboxy-4-methylthiazol-5(2H)-ylidene]ethyl phosphate. 1-Deoxy-D-xylulose 5-phosphate + Iminoglycine + Thiocarboxy-[sulfur-carrier protein] <=> 2-[(2R,5Z)-2-Carboxy-4-methylthiazol-5(2H)-ylidene]ethyl phosphate + Sulfur-carrier protein + 2 H2O (R10247, EC 2.8.1.10). Catalysed by thiazole synthase: PMm318_A08730.
5) 2-[(2R,5Z)-2-Carboxy-4-methylthiazol-5(2H)-ylidene]ethyl phosphate => 2-(2-Carboxy-4-methylthiazol-5-yl)ethyl phosphate. Reaction R09977. No gene is listed for this step.
6) New starting compound: Aminoimidazole ribotide => 4-Amino-2-methyl-5-(phosphooxymethyl)pyrimidine. Aminoimidazole ribotide + S-Adenosyl-L-methionine <=> 4-Amino-2-methyl-5-(phosphooxymethyl)pyrimidine + 5'-Deoxyadenosine + L-Methionine + Formate + CO (R03472, EC 4.1.99.17). Catalysed by phosphomethylpyrimidine synthase: thiC (PMm318_A16610).
7) 4-Amino-2-methyl-5-(phosphooxymethyl)pyrimidine => 4-Amino-5-hydroxymethyl-2-methylpyrimidine diphosphate. ATP + 4-Amino-2-methyl-5-(phosphooxymethyl)pyrimidine <=> ADP + 4-Amino-5-hydroxymethyl-2-methylpyrimidine diphosphate (R04509, EC 2.7.4.7). Catalysed by hydroxymethylpyrimidine/phosphomethylpyrimidine kinase: PMm318_A04960.
8) 4-Amino-5-hydroxymethyl-2-methylpyrimidine diphosphate + 2-(2-Carboxy-4-methylthiazol-5-yl)ethyl phosphate => Thiamin monophosphate. 4-Amino-5-hydroxymethyl-2-methylpyrimidine diphosphate + 2-(2-Carboxy-4-methylthiazol-5-yl)ethyl phosphate <=> Thiamin monophosphate + Diphosphate + CO2 (R10712, EC 2.5.1.3). Catalysed by thiamine-phosphate pyrophosphorylase: thiE (PMm318_A04970).
9) Thiamin monophosphate => Thiamin diphosphate. ATP + Thiamin monophosphate <=> ADP + Thiamin diphosphate (R00617, EC 2.7.4.16). Catalysed by thiamine-monophosphate kinase: thiL (PMm318_A05640).

## De novo pyrimidine biosynthesis, glutamine (+ PRPP) => UMP (module M00051, partly present)
1) L-Glutamine => Carbamoyl phosphate. 2 ATP + L-Glutamine + HCO3- + H2O <=> 2 ADP + Orthophosphate + L-Glutamate + Carbamoyl phosphate (R00575, EC 6.3.5.5). Catalysed by carbamoyl-phosphate synthase large subunit: carB (PMm318_A19520); carbamoyl-phosphate synthase small subunit: carA (PMm318_A19510).
2) Carbamoyl phosphate => N-Carbamoyl-L-aspartate. Carbamoyl phosphate + L-Aspartate <=> Orthophosphate + N-Carbamoyl-L-aspartate (R01397, EC 2.1.3.2). Catalysed by aspartate carbamoyltransferase catalytic subunit: PMm318_A08580.
3) N-Carbamoyl-L-aspartate => (S)-Dihydroorotate. (S)-Dihydroorotate + H2O <=> N-Carbamoyl-L-aspartate (R01993, EC 3.5.2.3). Catalysed by dihydroorotase: pyrC (PMm318_A01120), PMm318_A08590.
4) (S)-Dihydroorotate => Orotate. (S)-Dihydroorotate + Quinone <=> Orotate + Hydroquinone (R01868, EC 1.3.5.2). Catalysed by dihydroorotate dehydrogenase: PMm318_A54560.
5) Orotate + 5-Phospho-alpha-D-ribose 1-diphosphate => Orotidine 5'-phosphate. Orotidine 5'-phosphate + Diphosphate <=> Orotate + 5-Phospho-alpha-D-ribose 1-diphosphate (R01870, EC 2.4.2.10). Catalysed by orotate phosphoribosyltransferase: pyrE (PMm318_A10750).
6) Orotidine 5'-phosphate => UMP. Orotidine 5'-phosphate <=> UMP + CO2 (R00965, EC 4.1.1.23). Catalysed by orotidine-5'-phosphate decarboxylase: pyrF (PMm318_A26590).

## NAD biosynthesis, tryptophan => quinolinate => NAD (module M00912, partly present)
1) L-Tryptophan => L-Formylkynurenine. Reaction R00678. No gene is listed for this step.
2) L-Formylkynurenine => L-Kynurenine. L-Formylkynurenine + H2O <=> Formate + L-Kynurenine (R01959, EC 3.5.1.9). Catalysed by arylformamidase: kynB (PMm318_A18690).
3) L-Kynurenine => 3-Hydroxy-L-kynurenine. Reaction R01960. No gene is listed for this step.
4) 3-Hydroxy-L-kynurenine => 3-Hydroxyanthranilate. 3-Hydroxy-L-kynurenine + H2O <=> 3-Hydroxyanthranilate + L-Alanine (R02668, EC 3.7.1.3). Catalysed by kynureninase: kynU (PMm318_A18760).
5) 3-Hydroxyanthranilate => 2-Amino-3-carboxymuconate semialdehyde. Reaction R02665. No gene is listed for this step.
6) 2-Amino-3-carboxymuconate semialdehyde => Quinolinate. Quinolinate + H2O <=> 2-Amino-3-carboxymuconate semialdehyde (R04293). Non-enzymatic.
7) Quinolinate => Nicotinate D-ribonucleotide. Reaction R03348 (nadC), as in step 3 of module M00115.
8) Nicotinate D-ribonucleotide => Deamino-NAD+. Reaction R03005 (nadD), as in step 4 of module M00115.
9) Deamino-NAD+ => NAD+. Reaction R00189 (nadE), as in step 5 of module M00115.

## C1-unit interconversion, prokaryotes (module M00140, partly present)
1) Tetrahydrofolate => 5,10-Methylenetetrahydrofolate. 5,10-Methylenetetrahydrofolate + Glycine + H2O <=> Tetrahydrofolate + L-Serine (R00945, EC 2.1.2.1). Catalysed by glycine hydroxymethyltransferase: PMm318_A04230, PMm318_A07530, PMm318_A50310.
2) 5,10-Methylenetetrahydrofolate <=> 5,10-Methenyltetrahydrofolate. 5,10-Methylenetetrahydrofolate + NADP+ <=> 5,10-Methenyltetrahydrofolate + NADPH (R01220, EC 1.5.1.5). Catalysed by methylenetetrahydrofolate dehydrogenase (NADP+) / methenyltetrahydrofolate cyclohydrolase: folD (PMm318_A52210).
3) 5,10-Methenyltetrahydrofolate <=> 10-Formyltetrahydrofolate. 5,10-Methenyltetrahydrofolate + H2O <=> 10-Formyltetrahydrofolate + H+ (R01655, EC 3.5.4.9). Catalysed by methylenetetrahydrofolate dehydrogenase (NADP+) / methenyltetrahydrofolate cyclohydrolase: folD.
4) 10-Formyltetrahydrofolate => Tetrahydrofolate. Reaction R00943. No gene is listed for this step.

## Further reactions
* 1,4-Dihydroxy-2-naphthoyl-CoA => 1,4-Dihydroxy-2-naphthoate. 1,4-Dihydroxy-2-naphthoyl-CoA + H2O <=> 1,4-Dihydroxy-2-naphthoate + CoA (R07262, EC 3.1.2.28). Catalysed by 1,4-dihydroxy-2-naphthoyl-CoA hydrolase: PMm318_A58870.
* Demethylmenaquinol => Menaquinol. Demethylmenaquinol + S-Adenosyl-L-methionine <=> Menaquinol + S-Adenosyl-L-homocysteine (R09736, EC 2.1.1.163). Catalysed by demethylmenaquinone methyltransferase / 2-methoxy-6-polyprenyl-1,4-benzoquinol methylase: ubiE.
* Coproporphyrin III => Fe-coproporphyrin III. Fe-coproporphyrin III + 2 H+ <=> Coproporphyrin III + Fe2+ (R11329, EC 4.99.1.9). Catalysed by protoporphyrin/coproporphyrin ferrochelatase: hemH.
* D-Glucose 1-phosphate => UDP-glucose. UTP + D-Glucose 1-phosphate <=> Diphosphate + UDP-glucose (R00289, EC 2.7.7.9). Catalysed by UTP--glucose-1-phosphate uridylyltransferase: galU (PMm318_A40810).
* UDP-glucose => UDP-glucuronate. UDP-glucose + H2O + 2 NAD+ <=> UDP-glucuronate + 2 NADH + 2 H+ (R00286, EC 1.1.1.22). Catalysed by UDPglucose 6-dehydrogenase: PMm318_A41400.
* 3-Aminopropanal => beta-Alanine. 3-Aminopropanal + NAD+ + H2O <=> beta-Alanine + NADH + H+ (R00904, EC 1.2.1.3). Catalysed by aldehyde dehydrogenase (NAD+): PMm318_A41750, dhaS (PMm318_A50780).
* 8-Amino-7-(carboxyamino)nonanoate => Dethiobiotin. 8-Amino-7-(carboxyamino)nonanoate + ATP <=> Dethiobiotin + ADP + Orthophosphate (R12934, EC 6.3.3.3). Catalysed by dethiobiotin synthetase: bioD.
* Chorismate => 4-Amino-4-deoxychorismate. Chorismate + L-Glutamine <=> 4-Amino-4-deoxychorismate + L-Glutamate (R01716, EC 2.6.1.85). Catalysed by para-aminobenzoate synthetase component I: pabB (PMm318_A54830).
* 4-Amino-4-deoxychorismate => 4-Aminobenzoate. 4-Amino-4-deoxychorismate <=> 4-Aminobenzoate + Pyruvate (R05553, EC 4.1.3.38). Catalysed by 4-amino-4-deoxychorismate lyase: pabC (PMm318_A27000).
* Phylloquinone => Phylloquinol. Phylloquinone + NADH + H+ <=> Phylloquinol + NAD+ (R03816, EC 1.6.5.2). Catalysed by NAD(P)H dehydrogenase (quinone): PMm318_A41800; NAD(P)H dehydrogenase (quinone): PMm318_A32100, wrbA_1 (PMm318_A42530), wrbA_3 (PMm318_A59110); NAD(P)H dehydrogenase (quinone): PMm318_A42980.
* Heme => Heme O. Heme + H2O + trans,trans-Farnesyl diphosphate <=> Heme O + Diphosphate (R07411, EC 2.5.1.141). Catalysed by heme o synthase: cyoE_1 (PMm318_A12630), cyoE_2 (PMm318_A21120).
* Heme O => Heme A. Heme O + H2O + 2 Acceptor <=> Heme A + 2 Reduced acceptor (R07412, EC 1.17.99.9). Catalysed by heme a synthase: PMm318_A12640.
* GTP => 7,8-Dihydroneopterin 3'-triphosphate. GTP + H2O <=> 7,8-Dihydroneopterin 3'-triphosphate + Formate (R00424, EC 3.5.4.16). Catalysed by GTP cyclohydrolase IA: folE_1, folE_2, folE_3; GTP cyclohydrolase IB: folE2.
* 7,8-Dihydroneopterin 3'-triphosphate => 6-Pyruvoyltetrahydropterin. 7,8-Dihydroneopterin 3'-triphosphate <=> 6-Pyruvoyltetrahydropterin + Triphosphate (R04286, EC 4.2.3.12). Catalysed by 6-pyruvoyltetrahydropterin/6-carboxytetrahydropterin synthase: queD (PMm318_A53600).
* 4-Methyl-5-(2-phosphooxyethyl)thiazole + 4-Amino-5-hydroxymethyl-2-methylpyrimidine diphosphate => Thiamin monophosphate. 4-Amino-5-hydroxymethyl-2-methylpyrimidine diphosphate + 4-Methyl-5-(2-phosphooxyethyl)thiazole <=> Diphosphate + Thiamin monophosphate (R03223, EC 2.5.1.3). Catalysed by thiamine-phosphate pyrophosphorylase: thiE.
* Menaquinone => Menaquinol. Menaquinone + H+ + NADH <=> Menaquinol + NAD+ (R02964, EC 1.6.5.2). Catalysed by NAD(P)H dehydrogenase (quinone): PMm318_A41800; NAD(P)H dehydrogenase (quinone): PMm318_A32100, wrbA_1, wrbA_3; NAD(P)H dehydrogenase (quinone): PMm318_A42980.
* NAD+ => NADP+. ATP + NAD+ <=> ADP + NADP+ (R00104, EC 2.7.1.23). Catalysed by NAD+ kinase: PMm318_A46040.
* Dihydrofolate <=> Folate. Dihydrofolate + NAD+ <=> Folate + NADH + H+ (R02235, EC 1.5.1.3). Catalysed by dihydrofolate reductase: PMm318_A09010.
* Folate => Tetrahydrofolate. Tetrahydrofolate + 2 NAD+ <=> Folate + 2 NADH + 2 H+ (R00937, EC 1.5.1.3). Catalysed by dihydrofolate reductase: PMm318_A09010.
* Tetrahydrofolate <=> THF-L-glutamate. ATP + Tetrahydrofolate + L-Glutamate <=> ADP + Orthophosphate + THF-L-glutamate (R00942, EC 6.3.2.17). Catalysed by dihydrofolate synthase / folylpolyglutamate synthase: folC.
* Folate => Tetrahydrofolate. Tetrahydrofolate + 2 NADP+ <=> Folate + 2 NADPH + 2 H+ (R00940, EC 1.5.1.3). Catalysed by dihydrofolate reductase: PMm318_A09010.
* Dihydrofolate <=> Folate. Dihydrofolate + NADP+ <=> Folate + NADPH + H+ (R02236, EC 1.5.1.3). Catalysed by dihydrofolate reductase: PMm318_A09010.
* UDP-glucuronate <=> UDP-D-galacturonate (R01385, EC 5.1.3.6). Catalysed by UDP-glucuronate 4-epimerase: PMm318_A53030.
* 4-Amino-5-hydroxymethyl-2-methylpyrimidine => 4-Amino-2-methyl-5-(phosphooxymethyl)pyrimidine. ATP + 4-Amino-5-hydroxymethyl-2-methylpyrimidine <=> ADP + 4-Amino-2-methyl-5-(phosphooxymethyl)pyrimidine (R03471, EC 2.7.1.49). Catalysed by hydroxymethylpyrimidine/phosphomethylpyrimidine kinase: PMm318_A04960.
* Enzyme N6-(dihydrolipoyl)lysine <=> Enzyme N6-(lipoyl)lysine. Enzyme N6-(dihydrolipoyl)lysine + NAD+ <=> Enzyme N6-(lipoyl)lysine + NADH + H+ (R07618, EC 1.8.1.4). Catalysed by dihydrolipoyl dehydrogenase: lpdA_1 (PMm318_A11680), lpdA_2 (PMm318_A47050), lpdA_3 (PMm318_A56180).
* Pyridoxal <=> Pyridoxal phosphate. ATP + Pyridoxal <=> ADP + Pyridoxal phosphate (R00174, EC 2.7.1.35). Catalysed by pyridoxine kinase: pdxY (PMm318_A11470).
* L-Methionine => S-Adenosyl-L-methionine. Orthophosphate + Diphosphate + S-Adenosyl-L-methionine <=> ATP + L-Methionine + H2O (R00177, EC 2.5.1.6). Catalysed by S-adenosylmethionine synthetase: metK (PMm318_A08100).
* Nicotinate => Nicotinate D-ribonucleotide. Nicotinate D-ribonucleotide + Diphosphate + ADP + Orthophosphate <=> Nicotinate + 5-Phospho-alpha-D-ribose 1-diphosphate + ATP + H2O + H+ (R01724, EC 6.3.4.21). Catalysed by nicotinate phosphoribosyltransferase: pncB (PMm318_A17160).
* Cob(I)alamin => Cobamide coenzyme. ATP + Cob(I)alamin <=> Triphosphate + Cobamide coenzyme (R01492, EC 2.5.1.17). Catalysed by cob(I)alamin adenosyltransferase: PMm318_A00310; cob(I)alamin adenosyltransferase: cobO.
* Pyridoxine <=> Pyridoxine phosphate. ATP + Pyridoxine <=> ADP + Pyridoxine phosphate (R01909, EC 2.7.1.35). Catalysed by pyridoxine kinase: pdxY.
* 3-(4-Hydroxyphenyl)pyruvate => Homogentisate. 3-(4-Hydroxyphenyl)pyruvate + Oxygen <=> Homogentisate + CO2 (R02521, EC 1.13.11.27). Catalysed by 4-hydroxyphenylpyruvate dioxygenase: hppD (PMm318_A40930).
* L-Cysteine => [Enzyme]-S-sulfanylcysteine. [Enzyme]-cysteine + L-Cysteine <=> [Enzyme]-S-sulfanylcysteine + L-Alanine (R07460, EC 2.8.1.7). Catalysed by cysteine desulfurase: PMm318_A21670, PMm318_A29350.
* Reduced FMN => Dimethylbenzimidazole. Reduced FMN + Oxygen <=> Dimethylbenzimidazole + D-Erythrose 4-phosphate + H2O (R09083, EC 1.13.11.79). Catalysed by 5,6-dimethylbenzimidazole synthase: bluB (PMm318_A55910).
* 7,8-Dihydrobiopterin => Tetrahydrobiopterin. Tetrahydrobiopterin + NADP+ <=> 7,8-Dihydrobiopterin + NADPH + H+ (R11765, EC 1.5.1.3). Catalysed by dihydrofolate reductase: PMm318_A09010.
* THF-polyglutamate <=> THF-polyglutamate. ATP + THF-polyglutamate(n) + L-Glutamate <=> ADP + Orthophosphate + THF-polyglutamate(n+1) (R04241, EC 6.3.2.17). Catalysed by dihydrofolate synthase / folylpolyglutamate synthase: folC.

## Modules complete in this genome
* Riboflavin biosynthesis, plants and bacteria, GTP => riboflavin/FMN/FAD (M00125)
* Tetrahydrofolate biosynthesis, GTP => THF (M00126)
* Adenine ribonucleotide biosynthesis, IMP => ADP,ATP (M00049)
* Pyrimidine ribonucleotide biosynthesis, UMP => UDP/UTP,CDP/CTP (M00052)
* NAD biosynthesis, aspartate => quinolinate => NAD (M00115)
* Ubiquinone biosynthesis, prokaryotes, chorismate (+ polyprenyl-PP) => ubiquinol (M00117)
* Glutathione biosynthesis, glutamate => glutathione (M00118)
* Pantothenate biosynthesis, valine/L-aspartate => pantothenate (M00119)
* Coenzyme A biosynthesis, pantothenate => CoA (M00120)
* Heme biosynthesis, plants and bacteria, glutamate => heme (M00121)
* Cobalamin biosynthesis, cobyrinate a,c-diamide => cobalamin (M00122)
* Biotin biosynthesis, pimeloyl-ACP/CoA => biotin (M00123)
* Pyridoxal phosphate biosynthesis, erythrose-4P => pyridoxal-P (M00124)
* Pimeloyl-ACP biosynthesis, BioC-BioH pathway, malonyl-ACP => pimeloyl-ACP (M00572)
* Siroheme biosynthesis, glutamyl-tRNA => siroheme (M00846)
* Lipoic acid biosynthesis, plants and bacteria, octanoyl-ACP => dihydrolipoyl-E2/H (M00881)
* Molybdenum cofactor biosynthesis, GTP => molybdenum cofactor (M00880)
